# D-Amino acid metabolism - Leptolyngbya sp. 15MV
KEGG pathway lepv00470
Organism: Leptolyngbya sp. 15MV (Prokaryotes > Bacteria > Cyanobacteriota > Leptolyngbya)
Genes are placed on KEGG's reference pathway by orthology. The organism may not use every step.
Only part of this genome's gene assignments is listed here.
Class: Metabolism > Metabolism of other amino acids

Reactions:
D-Arginine => D-Ornithine. D-Arginine + H2O <=> D-Ornithine + Urea (R02458, EC 3.5.3.10). Catalysed by guanidinobutyrase / D-arginase: speB (J4558_12550).
D-Alanine => D-Alanyl-D-alanine. ATP + 2 D-Alanine <=> ADP + Orthophosphate + D-Alanyl-D-alanine (R01150, EC 6.3.2.4). Catalysed by D-alanine-D-alanine ligase: J4558_19065.
D-Glutamine => D-Glutamate. D-Glutamine + H2O <=> D-Glutamate + Ammonia (R01579, EC 3.5.1.2). Catalysed by phosphoribosylformylglycinamidine synthase subunit PurQ / glutaminase: purQ (J4558_05005).
D-Glutamate => UDP-N-acetylmuramoyl-L-alanyl-D-glutamate. ATP + UDP-N-acetylmuramoyl-L-alanine + D-Glutamate <=> ADP + Orthophosphate + UDP-N-acetylmuramoyl-L-alanyl-D-glutamate (R02783, EC 6.3.2.9). Catalysed by UDP-N-acetylmuramoylalanine--D-glutamate ligase: murD (J4558_08220).
LL-2,6-Diaminoheptanedioate <=> meso-2,6-Diaminoheptanedioate (R02735, EC 5.1.1.7). Catalysed by diaminopimelate epimerase: dapF (J4558_01070).
